AGORA2 Cutibacterium acnes HL110PA4: Pyrimidine synthesis
Organism: Cutibacterium acnes HL110PA4
11 reactions and 13 genes.

- 2 ATP + L-glutamine + H2O + Bicarbonate => 2 ADP + Carbamoyl phosphate + L-glutamate + 2 H+ + phosphate in the cytosol. Carbamoyl-Phosphate Synthase (Glutamine-Hydrolysing) (EC 6.3.5.5), encoded by 765080.3.726_1.peg or 765080.3.727_4.peg.
- L-aspartate + Carbamoyl phosphate => N-Carbamoyl-L-aspartate + H+ + phosphate in the cytosol. aspartate carbamoyltransferase (EC 2.1.3.2), encoded by 765080.3.729_5.peg.
- (S)-dihydroorotate + H2O <=> N-Carbamoyl-L-aspartate + H+ in the cytosol. Dihydroorotase (EC 3.5.2.3), encoded by 765080.3.728_6.peg.
- ATP + L-glutamine + H2O + UTP => ADP + CTP + L-glutamate + 2 H+ + phosphate in the cytosol. CTP Synthase (Glutamine) (EC 6.3.4.2), encoded by 765080.3.279_19.peg.
- (S)-dihydroorotate + Fumarate => Orotate + Succinate in the cytosol. Fumarate dependent DHORD (EC 1.3.98.1), encoded by 765080.3.724_9.peg.
- Orotate + 5-Phospho-alpha-D-ribose 1-diphosphate => Orotidine 5-phosphate + Diphosphate in the cytosol. Orotidine-5-phosphate pyrophosphate phosphoribosyltransferase (EC 2.4.2.10), encoded by 765080.3.722_13.peg.
- H+ + Orotidine 5-phosphate => CO2 + UMP in the cytosol. Orotidine-5-Phosphate Decarboxylase (EC 4.1.1.23), encoded by 765080.3.723_14.peg.
- ATP + Uridine => ADP + H+ + UMP in the cytosol. Uridine Kinase (ATP:Uridine) (EC 2.7.1.213, 2.7.1.48), encoded by WP_002533397.1.
- GTP + Uridine => GDP + H+ + UMP in the cytosol. uridine kinase (GTP:Uridine) (EC 2.7.1.48), encoded by WP_002533397.1.
- ITP(3-) + Uridine => H+ + IDP(3-) + UMP in the cytosol. uridine kinase (ITP:Uridine) (EC 2.7.1.48), encoded by WP_002533397.1.
- alpha-D-Ribose 5-phosphate + uracil <=> H2O + Pseudouridine 5-phosphate in the cytosol. yUMP synthetase (EC 4.2.1.70), encoded by (HMPREF9578_RS02775 and HMPREF9578_RS01515) or (unknown gene and HMPREF9578_RS06740 and HMPREF9578_RS09705 and unknown genes.